AGORA2 Lactobacillus reuteri lpuph: Pyrimidine catabolism
Organism: Lactobacillus reuteri lpuph
11 reactions and 9 genes.
Reactions are grouped by the subsystem they have in other AGORA2 strains.

reaction | equation | compartment | EC | gene rule | PMID
ATP:2-deoxy-5-hydroxymethylcytidine-5-diphosphate phosphotransferase | 2-Deoxy-5-hydroxymethylcytidine-5-diphosphate + ATP <-> 2-Deoxy-5-hydroxymethylcytidine-5-triphosphate + ADP | cytoplasm | - | WP_019254244.1 | -
Cytosine Deaminase | cytosine + H2O + H+ -> Ammonium + uracil | cytoplasm | 3.5.4.1 | ECQ_RS0110535 or WP_019254275.1 | -
Dihydrouracil Dehydrogenase (NADP) | 5,6-dihydrouracil + NADP+ <-> H+ + NADPH + uracil | cytoplasm | 1.3.1.2 | ECQ_RS0107530 | -
Pyrimidine-Nucleoside Phosphorylase (Uracil) | phosphate + Uridine <-> alpha-D-Ribose 1-phosphate + uracil | cytoplasm | 2.4.2.2, 2.4.2.3 | WP_019253198.1 or ECQ_RS0103160 | -
pyrimidine nucleoside phosphorylase cytosine | cytosine + alpha-D-Ribose 1-phosphate <-> Cytidine + phosphate | cytoplasm | 2.4.2.2 | ECQ_RS0103160 or WP_019253198.1 | -
Cytidine Deaminase | Cytidine + H2O + H+ -> Ammonium + Uridine | cytoplasm | 3.5.4.5 | ECQ_RS0108580 | -
dCMP deaminase irreversible | dCMP + H2O + H+ -> dUMP + Ammonium | cytoplasm | - | ECQ_RS0109030 | -
Deoxycytidine Deaminase | Deoxycytidine + H2O + H+ -> Deoxyuridine + Ammonium | cytoplasm | 3.5.4.5 | ECQ_RS0108580 | -
Dihydrothymin Dehydrogenase (NADP) | 5,6-dihydrothymine + NADP+ <-> H+ + NADPH + Thymine | cytoplasm | 1.3.1.2 | ECQ_RS0107530 | -
DUTP Diphosphatase | dUTP + H2O -> dUMP + H+ + Diphosphate | cytoplasm | 3.6.1.-, 3.6.1.23, 3.6.1.9 | ECQ_RS0105850 | -
5-Methylcytosine aminohydrolase | 5-Methylcytosine + H2O + H+ -> Ammonium + Thymine | cytoplasm | 3.5.4.1 | ECQ_RS0110535 or WP_019254275.1 | -